yHMPu5000034710_Kluyveromyces_dobzhanskii (Yeast-Species-GEMs, models): Meiosis - yeast
Organism: The Consensus Genome-Scale Metabolic Model of Yeast
5 reactions and 22 genes.

1. adenylate cyclase, EC 4.6.1.1
   ATP -> 3',5'-cyclic AMP + diphosphate  (cytoplasm)
   Genes: CYR1

2. D-fructose transport
   D-fructose [extracellular] + H+ [extracellular] -> D-fructose [cytoplasm] + H+ [cytoplasm]
   Genes: HXT15 or HXT7 or HXT6 or HXT3 or HXT13 or HXT10 or HXT4 or HXT1 or HXT5 or HXT8 or HXT9 or HXT16 or HXT2 or HXT17 or HXT11

3. D-galactose transport
   D-galactose [extracellular] + H+ [extracellular] -> D-galactose [cytoplasm] + H+ [cytoplasm]
   Genes: STL1 or HXT10 or HXT9 or GAL2 or HXT14 or HXT11

4. D-mannose transport
   D-mannose [extracellular] + H+ [extracellular] -> D-mannose [cytoplasm] + H+ [cytoplasm]
   Genes: HXT15 or HXT7 or HXT6 or HXT3 or HXT13 or HXT10 or HXT4 or HXT1 or HXT5 or HXT8 or HXT9 or HXT16 or HXT2 or HXT17 or HXT11

5. glucose transport
   D-glucose [extracellular] -> D-glucose [cytoplasm]
   Genes: HXT15 or MPH2 or HXT7 or HXT6 or HXT3 or STL1 or HXT13 or HXT10 or HXT4 or HXT1 or HXT5 or HXT8 or HXT9 or HXT16 or MPH3 or GAL2 or HXT2 or HXT17 or HXT11 or CIN10